RNA degradation - Pseudoalteromonas sp. CF6-2
KEGG pathway pscf03018
Organism: Pseudoalteromonas sp. CF6-2 (Prokaryotes > Bacteria > other Gammaproteobacteria > Pseudoalteromonas)
Derived from the reference map by orthology, which does not show that the pathway is active here.
Only part of this genome's gene assignments is listed here.
Class: Genetic Information Processing > Folding, sorting and degradation

Genes:
  ppk1 (L3Q70_01445): polyphosphate kinase [K00937; EC 2.7.4.1]
  pnp (L3Q70_11225): polyribonucleotide nucleotidyltransferase [K00962; EC 2.7.7.8]
  pcnB (L3Q70_12930): poly(A) polymerase [K00970; EC 2.7.7.19]
  eno (L3Q70_12090): enolase 1/2/3 [K01689; EC 4.2.1.11]
  rho (L3Q70_00645): transcription termination factor Rho [K03628]
  hfq (L3Q70_01230): host factor-I protein [K03666]
  rhlB (L3Q70_00655): ATP-dependent RNA helicase RhlB [K03732; EC 5.6.2.7]
  dnaK (L3Q70_17485): molecular chaperone DnaK [K04043]
  groL (L3Q70_01170): chaperonin GroEL [K04077; EC 5.6.1.7]
  rne (L3Q70_09290): ribonuclease E [K08300; EC 3.1.26.12]
  rppH (L3Q70_12080): putative (di)nucleoside polyphosphate hydrolase [K08311; EC 3.6.1.-]
  rnr (L3Q70_13895): ribonuclease R [K12573; EC 3.1.13.1]
